Transport, Inner Membrane in Lactobacillus plantarum WCFS1
Subsystem of EMBL GEMs Lactobacillus plantarum WCFS1, a genome-scale metabolic model of Lactobacillus plantarum WCFS1. It holds 58 reactions and 37 genes.
The model file names no subsystems; reactions are grouped by the subsystem or pathway that their identifiers have in BiGG, VMH, KEGG or MetaCyc, so a group may be only a fragment of its pathway.

1. 1,2 diacylglycerol transport via flipping (periplasm to cytoplasm, n-C12:0) (12DGR120tipp)
   1,2-Diacyl-sn-glycerol (didodecanoyl, n-C12:0) [periplasm] => 1,2-Diacyl-sn-glycerol (didodecanoyl, n-C12:0) [cytosol]

2. 1,2 diacylglycerol transport via flipping (periplasm to cytoplasm, n-C14:0) (12DGR140tipp)
   1,2-Diacyl-sn-glycerol (ditetradecanoyl, n-C14:0) [periplasm] => 1,2-Diacyl-sn-glycerol (ditetradecanoyl, n-C14:0) [cytosol]

3. 1,2 diacylglycerol transport via flipping (periplasm to cytoplasm, n-C18:1) (12DGR181tipp)
   1,2-Diacyl-sn-glycerol (dioctadec-11-enoyl, n-C18:1) [periplasm] => 1,2-Diacyl-sn-glycerol (dioctadec-11-enoyl, n-C18:1) [cytosol]

4. 2-Acyl-sn-glycero-3-phosphoethanolamine (n-C12:0) transporter via facilitated diffusion (periplasm) (2AGPE120tipp)
   2-Acyl-sn-glycero-3-phosphoethanolamine (n-C12:0) [periplasm] => 2-Acyl-sn-glycero-3-phosphoethanolamine (n-C12:0) [cytosol]

5. 2-Acyl-sn-glycero-3-phosphoethanolamine (n-C14:0) transporter via facilitated diffusion (periplasm) (2AGPE140tipp)
   2-Acyl-sn-glycero-3-phosphoethanolamine (n-C14:0) [periplasm] => 2-Acyl-sn-glycero-3-phosphoethanolamine (n-C14:0) [cytosol]

6. 2-Acyl-sn-glycero-3-phosphoethanolamine (n-C14:1) transporter via facilitated diffusion (periplasm) (2AGPE141tipp)
   2-Acyl-sn-glycero-3-phosphoethanolamine (n-C14:1) [periplasm] => 2-Acyl-sn-glycero-3-phosphoethanolamine (n-C14:1) [cytosol]

7. 2-Acyl-sn-glycero-3-phosphoethanolamine (n-C16:0) transporter via facilitated diffusion (periplasm) (2AGPE160tipp)
   2-Acyl-sn-glycero-3-phosphoethanolamine (n-C16:0) [periplasm] => 2-Acyl-sn-glycero-3-phosphoethanolamine (n-C16:0) [cytosol]

8. 2-Acyl-sn-glycero-3-phosphoethanolamine (n-C18:0) transporter via facilitated diffusion (periplasm) (2AGPE180tipp)
   2-Acyl-sn-glycero-3-phosphoethanolamine (n-C18:0) [periplasm] => 2-Acyl-sn-glycero-3-phosphoethanolamine (n-C18:0) [cytosol]

9. 2-Acyl-sn-glycero-3-phosphoethanolamine (n-C18:1) transporter via facilitated diffusion (periplasm) (2AGPE181tipp)
   2-Acyl-sn-glycero-3-phosphoethanolamine (n-C18:1) [periplasm] => 2-Acyl-sn-glycero-3-phosphoethanolamine (n-C18:1) [cytosol]

10. 2-Acyl-sn-glycero-3-phosphoglycerol (n-C14:0) transporter via facilitated diffusion (periplasm) (2AGPG140tipp)
   2-Acyl-sn-glycero-3-phosphoglycerol (n-C14:0) [periplasm] => 2-Acyl-sn-glycero-3-phosphoglycerol (n-C14:0) [cytosol]

11. 4 hydroxyphenylacetate transport in via proton symport periplasm (4HOXPACt2pp)
   H+ [periplasm] + 4-Hydroxyphenylacetate [periplasm] => H+ [cytosol] + 4-Hydroxyphenylacetate [cytosol]
   Genes: YP_004888563.1

12. N-acetylmuramate transport via PEP:Pyr PTS (periplasm) (ACMUMptspp)
   Phosphoenolpyruvate [cytosol] + N-Acetylmuramate [periplasm] => N-acetylmuramate 6-phosphate [cytosol] + Pyruvate [cytosol]

13. L-alanine transport in via proton symport (periplasm) (ALAt2pp)
   L-Alanine [periplasm] + H+ [periplasm] => L-Alanine [cytosol] + H+ [cytosol]
   Genes: YP_004888188.1 or YP_004890846.1

14. L-arabinose transport via proton antiport (periplasm) (ARBt3ipp)
   L-Arabinose [cytosol] + H+ [periplasm] => H+ [cytosol] + L-Arabinose [periplasm]
   Genes: YP_004890642.1

15. Beta-alanine transport in via proton symport (periplasm) (BALAt2pp)
   Beta-Alanine [periplasm] + H+ [periplasm] => Beta-Alanine [cytosol] + H+ [cytosol]
   Genes: YP_004888188.1 or YP_004890846.1

16. Benzyl alcohol transport in via proton symport (periplasm) (BZALCt2pp)
   H+ [periplasm] + Benzyl alcohol [periplasm] => H+ [cytosol] + Benzyl alcohol [cytosol]

17. Calcium transport via ABC system (periplasm) (CA2abcpp), EC 3.6.3.8
   ATP [cytosol] + H2O [cytosol] + Calcium [periplasm] => ADP [cytosol] + Calcium [cytosol] + H+ [cytosol] + Phosphate [cytosol]
   Genes: YP_004888191.1 or YP_004889694.1

18. Cellobiose transport via PEPPyr PTS (CELBpts)
   Phosphoenolpyruvate [cytosol] + Cellobiose [extracellular space] => Pyruvate [cytosol] + 6pgg c [cytosol]
   Genes: (YP_004888326.1 and YP_004889162.1 and YP_004889163.1) or (YP_004888326.1 and YP_004889162.1 and YP_004889163.1 and YP_004890401.1 and YP_004890580.1)

19. L-carnitine outward transport (H+ antiport) (CRNt2rpp)
   L-Carnitine [periplasm] + H+ [periplasm] <=> L-Carnitine [cytosol] + H+ [cytosol]

20. L-cysteine export via ABC system (cytoplasm to periplasm) (CYSabc2pp), EC 3.6.3.21
   ATP [cytosol] + L-Cysteine [cytosol] + H2O [cytosol] => ADP [cytosol] + H+ [cytosol] + Phosphate [cytosol] + L-Cysteine [periplasm]
   Genes: YP_004889037.1 and YP_004889038.1

21. D-alanine transport in via proton symport (periplasm) (DALAt2pp)
   D-Alanine [periplasm] + H+ [periplasm] => D-Alanine [cytosol] + H+ [cytosol]
   Genes: YP_004888188.1 or YP_004890846.1

22. D-arabinose transport via proton antiport (periplasm) (DARBt3ipp)
   H+ [periplasm] + D Arabinose [cytosol] => H+ [cytosol] + D Arabinose [periplasm]
   Genes: YP_004888244.1 or YP_004890642.1

23. Deoxy D ribose transport via proton symport periplasm (DRIBtpp)
   H+ [periplasm] + Deoxyribose [periplasm] <=> H+ [cytosol] + Deoxyribose [cytosol]
   Genes: YP_004888507.1

24. D-serine transport in via proton symport (periplasm) (DSERt2pp)
   H+ [periplasm] + D-Serine [periplasm] => H+ [cytosol] + D-Serine [cytosol]
   Genes: YP_004888188.1 or YP_004890846.1

25. D-galactose transport in via proton symport (periplasm) (GALt2pp)
   D-Galactose [periplasm] + H+ [periplasm] => D-Galactose [cytosol] + H+ [cytosol]
   Genes: YP_004888931.1

26. D-gluconate transport via proton symport, reversible (periplasm) (GLCNt2rpp)
   D-Gluconate [periplasm] + H+ [periplasm] <=> D-Gluconate [cytosol] + H+ [cytosol]
   Genes: YP_004889144.1

27. D-glucose transport in via proton symport (periplasm) (GLCt2pp)
   D-Glucose [periplasm] + H+ [periplasm] => D-Glucose [cytosol] + H+ [cytosol]
   Genes: YP_004888931.1

28. D-glucuronate transport via proton symport, reversible (periplasm) (GLCURt2rpp)
   D-Glucuronate [periplasm] + H+ [periplasm] <=> D-Glucuronate [cytosol] + H+ [cytosol]
   Genes: YP_004890444.1

29. Glycine transport in via proton symport (periplasm) (GLYt2pp)
   Glycine [periplasm] + H+ [periplasm] => Glycine [cytosol] + H+ [cytosol]
   Genes: YP_004888188.1 or YP_004890846.1

30. H2O transport via diffusion (periplasm) (H2Otpp)
   H2O [periplasm] <=> H2O [cytosol]
   Genes: YP_004890948.1 (can also be spontaneous)

31. L-histidine transport via ABC system (periplasm) (HISabcpp), EC 3.6.3.21
   ATP [cytosol] + H2O [cytosol] + L-Histidine [periplasm] => ADP [cytosol] + H+ [cytosol] + L-Histidine [cytosol] + Phosphate [cytosol]
   Genes: YP_004888775.1 and YP_004890023.1

32. L-histidine reversible transport via proton symport (periplasm) (HISt2rpp)
   H+ [periplasm] + L-Histidine [periplasm] <=> H+ [cytosol] + L-Histidine [cytosol]

33. Na+/myo-inositol symporter (periplasm) (INOSTt4pp)
   Myo-Inositol [periplasm] + Sodium [periplasm] => Myo-Inositol [cytosol] + Sodium [cytosol]
   Genes: YP_004891040.1

34. Lactose transport via proton aniport (periplasm) (LCTSt3ipp)
   Lactose [cytosol] + H+ [periplasm] => H+ [cytosol] + Lactose [periplasm]
   Genes: YP_004890642.1

35. S-methylmethionine permease (periplasm) (MMETt2pp)
   H+ [periplasm] + S-Methyl-L-methionine [periplasm] => H+ [cytosol] + S-Methyl-L-methionine [cytosol]
   Genes: YP_004889179.1

36. Phosphatidate transport via ABC system (n-C12:0, periplasm) (PA120abcpp)
   ATP [cytosol] + H2O [cytosol] + 1,2-didodecanoyl-sn-glycerol 3-phosphate [cytosol] => ADP [cytosol] + H+ [cytosol] + Phosphate [cytosol] + 1,2-didodecanoyl-sn-glycerol 3-phosphate [periplasm]
   Genes: YP_004890088.1 or YP_004890608.1 or YP_004891116.1

37. Phosphatidate transport via ABC system (n-C14:0, periplasm) (PA140abcpp)
   ATP [cytosol] + H2O [cytosol] + 1,2-ditetradecanoyl-sn-glycerol 3-phosphate [cytosol] => ADP [cytosol] + H+ [cytosol] + Phosphate [cytosol] + 1,2-ditetradecanoyl-sn-glycerol 3-phosphate [periplasm]
   Genes: YP_004890088.1 or YP_004890608.1 or YP_004891116.1

38. Phosphatidate transport via ABC system (n-C18:1, periplasm) (PA181abcpp)
   ATP [cytosol] + H2O [cytosol] + 1,2-dioctadec-11-enoyl-sn-glycerol 3-phosphate [cytosol] => ADP [cytosol] + H+ [cytosol] + Phosphate [cytosol] + 1,2-dioctadec-11-enoyl-sn-glycerol 3-phosphate [periplasm]
   Genes: YP_004890088.1 or YP_004890608.1 or YP_004891116.1

39. Phosphatidylethanolamine transport via ABC system (n-C12:0, periplasm) (PE120abcpp)
   ATP [cytosol] + H2O [cytosol] + Phosphatidylethanolamine (didodecanoyl, n-C12:0) [cytosol] => ADP [cytosol] + H+ [cytosol] + Phosphate [cytosol] + Phosphatidylethanolamine (didodecanoyl, n-C12:0) [periplasm]
   Genes: YP_004890088.1 or YP_004890608.1 or YP_004891116.1

40. Phosphatidylethanolamine transport via ABC system (n-C14:0, periplasm) (PE140abcpp)
   ATP [cytosol] + H2O [cytosol] + Phosphatidylethanolamine (ditetradecanoyl, n-C14:0) [cytosol] => ADP [cytosol] + H+ [cytosol] + Phosphate [cytosol] + Phosphatidylethanolamine (ditetradecanoyl, n-C14:0) [periplasm]
   Genes: YP_004890088.1 or YP_004890608.1 or YP_004891116.1

41. Phosphatidylethanolamine transport via ABC system (n-C14:1, periplasm) (PE141abcpp)
   ATP [cytosol] + H2O [cytosol] + Phosphatidylethanolamine (ditetradec-7-enoyl, n-C14:1) [cytosol] => ADP [cytosol] + H+ [cytosol] + Phosphate [cytosol] + Phosphatidylethanolamine (ditetradec-7-enoyl, n-C14:1) [periplasm]
   Genes: YP_004890088.1 or YP_004890608.1 or YP_004891116.1

42. Phosphatidylethanolamine transport via ABC system (n-C16:0, periplasm) (PE160abcpp)
   ATP [cytosol] + H2O [cytosol] + Phosphatidylethanolamine (dihexadecanoyl, n-C16:0) [cytosol] => ADP [cytosol] + H+ [cytosol] + Phosphate [cytosol] + Phosphatidylethanolamine (dihexadecanoyl, n-C16:0) [periplasm]
   Genes: YP_004890088.1 or YP_004890608.1 or YP_004891116.1

43. Phosphatidylethanolamine transport via ABC system (n-C18:0, periplasm) (PE180abcpp)
   ATP [cytosol] + H2O [cytosol] + Phosphatidylethanolamine (dioctadecanoyl, n-C18:0) [cytosol] => ADP [cytosol] + H+ [cytosol] + Phosphate [cytosol] + Phosphatidylethanolamine (dioctadecanoyl, n-C18:0) [periplasm]
   Genes: YP_004890088.1 or YP_004890608.1 or YP_004891116.1

44. Phosphatidylethanolamine transport via ABC system (n-C18:1, periplasm) (PE181abcpp)
   ATP [cytosol] + H2O [cytosol] + Phosphatidylethanolamine (dioctadec-11-enoyl, n-C18:1) [cytosol] => ADP [cytosol] + H+ [cytosol] + Phosphate [cytosol] + Phosphatidylethanolamine (dioctadec-11-enoyl, n-C18:1) [periplasm]
   Genes: YP_004890088.1 or YP_004890608.1 or YP_004891116.1

45. Phosphatidylglycerophosphate transport via ABC system (n-C14:0, periplasm) (PGP140abcpp)
   ATP [cytosol] + H2O [cytosol] + Phosphatidylglycerophosphate (ditetradecanoyl, n-C14:0) [cytosol] => ADP [cytosol] + H+ [cytosol] + Phosphate [cytosol] + Phosphatidylglycerophosphate (ditetradecanoyl, n-C14:0) [periplasm]
   Genes: YP_004890088.1 or YP_004890608.1 or YP_004891116.1

46. Putrescine transport via ABC system (periplasm) (PTRCabcpp), EC 3.6.3.31
   ATP [cytosol] + H2O [cytosol] + Putrescine [periplasm] => ADP [cytosol] + H+ [cytosol] + Phosphate [cytosol] + Putrescine [cytosol]
   Genes: YP_004889557.1

47. Putrescine transport in via proton symport (PTRCt2pp)
   H+ [periplasm] + Putrescine [periplasm] => H+ [cytosol] + Putrescine [cytosol]
   Genes: YP_004890510.1

48. L-serine reversible transport via proton symport (periplasm) (SERt2rpp)
   H+ [periplasm] + L-Serine [periplasm] <=> H+ [cytosol] + L-Serine [cytosol]
   Genes: YP_004888511.1

49. Spermidine transport out via proton antiport (periplasm) (SPMDt3pp)
   Spermidine [cytosol] + H+ [periplasm] => H+ [cytosol] + Spermidine [periplasm]
   Genes: YP_004890805.1 and YP_004890806.1

50. L-arginine transport via ABC system (periplasm) (ARGabcpp), EC 3.6.3.21
   ATP [cytosol] + H2O [cytosol] + L-Arginine [periplasm] => ADP [cytosol] + L-Arginine [cytosol] + H+ [cytosol] + Phosphate [cytosol]
   Genes: YP_004888775.1 and YP_004890023.1

51. L-arginine transport out via proton antiport (cytoplasm to periplasm) (ARGt3pp)
   L-Arginine [cytosol] + H+ [periplasm] => H+ [cytosol] + L-Arginine [periplasm]
   Genes: YP_004889263.1

52. Glutathione export via ABC system (cytoplasm to periplasm) (GTHRDabc2pp)
   ATP [cytosol] + Reduced glutathione [cytosol] + H2O [cytosol] => ADP [cytosol] + H+ [cytosol] + Phosphate [cytosol] + Reduced glutathione [periplasm]
   Genes: YP_004890490.1 or (YP_004889037.1 and YP_004889038.1)

53. Reduced glutathione via ABC system (periplasm) (GTHRDabcpp)
   ATP [cytosol] + H2O [cytosol] + Reduced glutathione [periplasm] => ADP [cytosol] + Reduced glutathione [cytosol] + H+ [cytosol] + Phosphate [cytosol]

54. L-lysine transport via ABC system (periplasm) (LYSabcpp), EC 3.6.3.21
   ATP [cytosol] + H2O [cytosol] + L-Lysine [periplasm] => ADP [cytosol] + H+ [cytosol] + L-Lysine [cytosol] + Phosphate [cytosol]
   Genes: YP_004888775.1 and YP_004890023.1

55. L-lysine transport out via proton antiport (cytoplasm to periplasm) (LYSt3pp)
   L-Lysine [cytosol] + H+ [periplasm] => H+ [cytosol] + L-Lysine [periplasm]
   Genes: YP_004889263.1

56. L-lysine transport in via proton symport (periplasm) (LYSt2pp)
   H+ [periplasm] + L-Lysine [periplasm] => H+ [cytosol] + L-Lysine [cytosol]
   Genes: YP_004888944.1

57. Melibiose transport in via symport (periplasm) (MELIBt2pp)
   H+ [periplasm] + Melibiose [periplasm] => H+ [cytosol] + Melibiose [cytosol]
   Genes: YP_004890951.1 or YP_004890968.1 or YP_004891097.1

58. Melibiose transport in via antiport (periplasm) (MELIBt3ipp)
   Melibiose [cytosol] + H+ [periplasm] => H+ [cytosol] + Melibiose [periplasm]
   Genes: YP_004890642.1